Tryptophan metabolism in Clostridiales bacterium 41 21 two genomes (metagenomic species pangenome msp_0835)
Subsystem of Gut microbiome atlas model msp_0835, a genome-scale metabolic model of Clostridiales bacterium 41 21 two genomes (metagenomic species pangenome msp_0835). It holds 3 reactions.
The model file names no subsystems; reactions are grouped by the subsystem or pathway that their identifiers have in BiGG, VMH, KEGG or MetaCyc, so a group may be only a fragment of its pathway.

reaction | equation | compartment | EC | gene rule | PMID
rxn00479: L-Tryptophan:oxygen 2-oxidoreductase(decarboxylating) | O2 + L-Tryptophan => H2O + CO2 + Indole-3-acetamide | cytosol | 1.13.12.3 | - | -
rxn01435: L-Kynurenine:2-oxoglutarate aminotransferase | 2-Oxoglutarate + L-Kynurenine <=> L-Glutamate + 4-(2-Aminophenyl)-2,4-dioxobutanoate | cytosol | 2.6.1.7 | - | -
rxn02912: 3-Hydroxy-L-kynurenine:2-oxoglutarate aminotransferase | 2-Oxoglutarate + 3-Hydroxy-L-kynurenine <=> L-Glutamate + 4-(2-Amino-3-hydroxyphenyl)-2,4-dioxobutanoate | cytosol | 2.6.1.7 | - | -